One subsystem of 149 (SBRG/bigg_models), a genome-scale metabolic model of an organism or community that the file does not name: 10 reactions and 9 genes.

1. Phosphoribosylpyrophosphate synthetase, EC 2.7.6.1
   alpha-D-Ribose 5-phosphate + ATP ⇌ H+ + AMP + 5-Phospho-alpha-D-ribose 1-diphosphate  (cytosol)
   Genes: ECSP_1597

2. ATP phosphoribosyltransferase, EC 2.4.2.17
   ATP + 5-Phospho-alpha-D-ribose 1-diphosphate → Diphosphate + 1-(5-Phosphoribosyl)-ATP  (cytosol)
   Genes: ECSP_2770

3. Phosphoribosyl-ATP pyrophosphatase, EC 3.6.1.31
   H2O + 1-(5-Phosphoribosyl)-ATP → 1-(5-Phosphoribosyl)-AMP + Diphosphate + H+  (cytosol)
   Genes: ECSP_2777

4. Phosphoribosyl-AMP cyclohydrolase, EC 3.5.4.19
   1-(5-Phosphoribosyl)-AMP + H2O → 1-(5-Phosphoribosyl)-5-[(5-phosphoribosylamino)methylideneamino]imidazole-4-carboxamide  (cytosol)
   Genes: ECSP_2777

5. 1-(5-phosphoribosyl)-5-[(5-phosphoribosylamino)methylideneamino)imidazole-4-carboxamide isomerase, EC 5.3.1.16
   1-(5-Phosphoribosyl)-5-[(5-phosphoribosylamino)methylideneamino]imidazole-4-carboxamide ⇌ 5-[(5-phospho-1-deoxyribulos-1-ylamino)methylideneamino]-1-(5-phosphoribosyl)imidazole-4-carboxamide  (cytosol)
   Genes: ECSP_2775

6. Imidazole-glycerol-3-phosphate synthase, EC 2.4.2.-, 4.1.3.-, 4.3.2.
   L-Glutamine + 5-[(5-phospho-1-deoxyribulos-1-ylamino)methylideneamino]-1-(5-phosphoribosyl)imidazole-4-carboxamide → H+ + L-Glutamate + 5-Amino-1-(5-Phospho-D-ribosyl)imidazole-4-carboxamide + D-erythro-1-(Imidazol-4-yl)glycerol 3-phosphate  (cytosol)
   Genes: ECSP_2774 and ECSP_2776

7. Imidazoleglycerol-phosphate dehydratase, EC 4.2.1.19
   D-erythro-1-(Imidazol-4-yl)glycerol 3-phosphate → 3-(Imidazol-4-yl)-2-oxopropyl phosphate + H2O  (cytosol)
   Genes: ECSP_2773

8. Histidinol-phosphate transaminase, EC 2.6.1.9
   3-(Imidazol-4-yl)-2-oxopropyl phosphate + L-Glutamate → 2-Oxoglutarate + L-Histidinol phosphate  (cytosol)
   Genes: ECSP_2772

9. Histidinol-phosphatase, EC 3.1.3.15
   H2O + L-Histidinol phosphate → L-Histidinol + Phosphate  (cytosol)
   Genes: ECSP_2773

10. Histidinol dehydrogenase, EC 1.1.1.23
   H2O + L-Histidinol + 2 NAD+ → L-Histidine + 3 H+ + 2 NADH  (cytosol)
   Genes: ECSP_2771

Genes: ECSP_2770, ECSP_2771, ECSP_2773, ECSP_2772, ECSP_2774, ECSP_2776, ECSP_2777, ECSP_2775, ECSP_1597

Subsystem: Histidine Metabolism